Glycerolipid metabolism in [Bacteroides] sp. CAG:1060 (metagenomic species pangenome msp_1107)
Subsystem of Gut microbiome atlas model msp_1107, a genome-scale metabolic model of [Bacteroides] sp. CAG:1060 (metagenomic species pangenome msp_1107). It holds 12 reactions.
The model file names no subsystems; reactions are grouped by the subsystem or pathway that their identifiers have in BiGG, VMH, KEGG or MetaCyc, so a group may be only a fragment of its pathway.

- ATP + Glycerone -> ADP + Glycerone-phosphate in the cytosol. ATP:glycerone phosphotransferase (EC 2.7.1.29), no gene assigned.
- NADH + H+ + Glycerone -> NAD + Glycerol in the cytosol. Glycerol:NAD+ oxidoreductase (EC 1.1.1.6), no gene assigned.
- NADH + H+ + D-Glyceraldehyde -> NAD + Glycerol in the cytosol. Glycerol:NAD+ oxidoreductase (EC 1.1.1.1, 1.1.1.2, 1.1.1.21, 1.1.1.72), no gene assigned.
- NADPH + H+ + D-Glyceraldehyde -> NADP + Glycerol in the cytosol. Glycerol:NADP+ oxidoreductase (EC 1.1.1.1, 1.1.1.2, 1.1.1.21, 1.1.1.72), no gene assigned.
- H2O + Glyceride -> Carboxylic acid + H+ + Glycerol in the cytosol. Glycerol-ester acylhydrolase (EC 3.1.1.23, 3.1.1.79), no gene assigned.
- H2O + NAD + D-Glyceraldehyde -> NADH + 2 H+ + Glycerate in the cytosol. D-Glyceraldehyde:NAD+ oxidoreductase (EC 1.2.1.3), no gene assigned.
- Glycerol-3-phosphate + Acyl-CoA -> CoA + 1-Acyl-sn-glycerol 3-phosphate in the cytosol. acyl-CoA:sn-glycerol-3-phosphate 1-O-acyltransferase (EC 2.3.1.15), no gene assigned.
- 1-Acyl-sn-glycerol 3-phosphate + Acyl-CoA -> CoA + 1,2-diacyl-sn-glycerol 3-phosphate in the cytosol. 1-acylglycerol-3-phosphate O-acyltransferase (EC 2.3.1.51), no gene assigned.
- ATP + 1,2-Diacyl-sn-glycerol -> ADP + 1,2-diacyl-sn-glycerol 3-phosphate in the cytosol. ATP:1,2-diacylglycerol 3-phosphotransferase (EC 2.7.1.107), no gene assigned.
- UDP-glucose + 1,2-Diacyl-sn-glycerol <-> UDP + Glcbeta1->3acyl2Gro in the cytosol. UDPglucose:1,2-diacylglycerol 3-D-glucosyltransferase (EC 2.4.1.157), no gene assigned.
- UDP-6-sulfoquinovose + 1,2-Diacyl-sn-glycerol <-> UDP + SQDG in the cytosol. UDP-sulfoquinovose:diacylglycerol alpha-D-sulfoquinovosyltransferase (EC 2.4.1.-), no gene assigned.
- H2O + DGDG -> Galactose + MGDG in the cytosol. Digalactosyl-diacylglycerol galactohydrolase (EC 3.2.1.22), no gene assigned.